smoment_iCW773 (sulheim/metabolite-release): Alternate Carbon Metabolism
Organism: Corynebacterium glutamicum ATCC 13032
39 reactions and 32 genes.
The model file names no subsystems; reactions are grouped by the subsystem or pathway that their identifiers have in BiGG, VMH, KEGG or MetaCyc, so a group may be only a fragment of its pathway.

1. N-Acetylneuraminate lyase (ACNML), EC 4.1.3.3
   N-Acetylneuraminate + 0.000367232 Pseudo-metabolite representing the preotein pool → N-Acetyl-D-mannosamine + Pyruvate  (cytosol)
   Genes: CGL_RS13205

2. Amylomaltase (maltotriose) (AMALT1), EC 2.4.1.25
   Maltose + Maltotriose + 1.8648e-05 Pseudo-metabolite representing the preotein pool → D-Glucose + Maltotetraose  (cytosol)
   Genes: malQ

3. D-glucose O-acetyltransferase (GLCATr), EC 2.3.1.79
   Acetyl-CoA + D-Glucose → acglc-D + Coenzyme A  (cytosol)
   Genes: CGL_RS00755

4. Amylomaltase (maltotetraose) (AMALT2), EC 2.4.1.25
   Maltose + Maltotetraose + 1.8648e-05 Pseudo-metabolite representing the preotein pool → D-Glucose + Maltopentaose  (cytosol)
   Genes: malQ

5. Amylomaltase (maltopentaose) (AMALT3), EC 2.4.1.25
   Maltose + Maltopentaose + 1.8648e-05 Pseudo-metabolite representing the preotein pool → D-Glucose + Maltohexaose  (cytosol)
   Genes: malQ

6. Amylomaltase (maltohexaose) (AMALT4), EC 2.4.1.25
   Maltose + Maltohexaose + 1.8648e-05 Pseudo-metabolite representing the preotein pool → D-Glucose + Maltoheptaose  (cytosol)
   Genes: malQ

7. N-acetylmannosamine 6-phosphate epimerase (AMANAPEr), EC 5.1.3.9
   N-Acetyl-D-mannosamine 6-phosphate → N-Acetyl-D-glucosamine 6-phosphate  (cytosol)
   Genes: CGL_RS13215

8. N-acetylglucosamine-6-phosphate deacetylase (AGDC), EC 3.5.1.25
   N-Acetyl-D-glucosamine 6-phosphate + H2O + 8.54414e-05 Pseudo-metabolite representing the preotein pool → Acetate + D-Glucosamine 6-phosphate  (cytosol)
   Genes: Cgl2645

9. glucosamine-6-phosphate deaminase (G6PDA), EC 3.5.99.6
   D-Glucosamine 6-phosphate + H2O + 3.37787e-05 Pseudo-metabolite representing the preotein pool → D-Fructose 6-phosphate + Ammonium  (cytosol)
   Genes: nagB

10. mannitol-1-phosphate 5-dehydrogenase (M1PD), EC 1.1.1.17
   D-Fructose 6-phosphate + H+ + Nicotinamide adenine dinucleotide - reduced + 0.000226553 Pseudo-metabolite representing the preotein pool → D-Mannitol 1-phosphate + Nicotinamide adenine dinucleotide  (cytosol)
   Genes: CGL_RS00595

11. 2,3-dehydroadipyl-CoA hydratase (DHACOAH), EC 4.2.1.17
   2,3-dehydroadipyl-CoA + H2O + 1.37145e-06 Pseudo-metabolite representing the preotein pool → (3S)-3-Hydroxyadipyl-CoA  (cytosol)
   Genes: CGL_RS04605

12. Dihydroxyacetone phosphotransferase (DHAPT), EC 2.7.1.121
   Dihydroxyacetone + Phosphoenolpyruvate + 1.47322e-06 Pseudo-metabolite representing the preotein pool → Dihydroxyacetone phosphate + Pyruvate  (cytosol)
   Genes: meaB

13. dihydropteridine reductase (NADH) (DHPTDNRN), EC 1.5.1.34
   6,7-Dihydropteridine + 3 H+ + Nicotinamide adenine dinucleotide - reduced + 1.5772e-06 Pseudo-metabolite representing the preotein pool → Nicotinamide adenine dinucleotide + 5,6,7,8-tetrahydropteridine  (cytosol)
   Genes: CGL_RS14140 Closed in the default model.

14. deoxyribose-phosphate aldolase (DRPA), EC 4.1.2.4
   2-Deoxy-D-ribose 5-phosphate + 5.81502e-05 Pseudo-metabolite representing the preotein pool → Acetaldehyde + Glyceraldehyde 3-phosphate  (cytosol)
   Genes: deoC

15. aldehyde dehydrogenase (acetaldehyde, NAD) (ALDD2x), EC 1.2.1.3
   Acetaldehyde + H2O + Nicotinamide adenine dinucleotide + 0.00639188 Pseudo-metabolite representing the preotein pool → Acetate + 2 H+ + Nicotinamide adenine dinucleotide - reduced  (cytosol)
   Genes: CGL_RS13310

16. fructose-1-phosphate kinase (FRUK), EC 2.7.1.56
   ATP + D-Fructose 1-phosphate → ADP + D-Fructose 1,6-bisphosphate + H+  (cytosol)
   Genes: CGL_RS09630

17. glucarate dehydratase (GLCRD), EC 4.2.1.40
   D-Glucarate + 0.000888389 Pseudo-metabolite representing the preotein pool → 5-Dehydro-4-deoxy-D-glucarate + H2O  (cytosol)
   Genes: qsuB

18. (S,S)-2,3-butanediol dehydrogenase (GLYCDx), EC 1.1.1.6
   Dihydroxyacetone + H+ + Nicotinamide adenine dinucleotide - reduced + 1.01606e-06 Pseudo-metabolite representing the preotein pool → Glycerol + Nicotinamide adenine dinucleotide  (cytosol)
   Genes: CGL_RS13335

19. glycerol kinase (GLYK), EC 2.7.1.30
   ATP + Glycerol + 4.74755e-06 Pseudo-metabolite representing the preotein pool → ADP + Glycerol 3-phosphate + H+  (cytosol)
   Genes: glpK

20. glycerol-3-phosphate dehydrogenase (NADP) (G3PD2), EC 1.1.1.94
   Glycerol 3-phosphate + Nicotinamide adenine dinucleotide phosphate → Dihydroxyacetone phosphate + H+ + Nicotinamide adenine dinucleotide phosphate - reduced  (cytosol)
   Genes: CGL_RS06570

21. glycerol-3-phosphatase (G3PT), EC 3.1.3.2, 3.1.3.21
   Glycerol 3-phosphate + H2O + 9.49007e-07 Pseudo-metabolite representing the preotein pool → Glycerol + Phosphate  (cytosol)
   Genes: CGL_RS07540

22. glucuronate isomerase (D-glucuronate) (GUI1), EC 5.3.1.12
   D-Glucuronate + 0.000235158 Pseudo-metabolite representing the preotein pool → D-Fructuronate  (cytosol)
   Genes: uxaC

23. hexokinase (D-fructose:ATP) (HEX7), EC 2.7.1.4
   ATP + D-Fructose → ADP + D-Fructose 6-phosphate + H+  (cytosol)

24. Acetyl-CoA:hexanoate-CoA transferase (HXCT), EC 2.8.3.8
   Acetyl-CoA + Hexanoate (n-C6:0) + 7.55827e-05 Pseudo-metabolite representing the preotein pool → Acetate + Hexanoyl-CoA (n-C6:0CoA)  (cytosol)
   Genes: Cgl2569 and CGL_RS11700

25. maltose O-acetyltransferase (MALTATr), EC 2.3.1.79
   Acetyl-CoA + Maltose → Acetyl-maltose + Coenzyme A  (cytosol)
   Genes: CGL_RS00755

26. mannose-6-phosphate isomerase (MAN6PI), EC 5.3.1.8
   D-Mannose 6-phosphate + 5.19004e-07 Pseudo-metabolite representing the preotein pool → D-Fructose 6-phosphate  (cytosol)
   Genes: manA

27. Methylmalonyl-CoA mutase (MMM2), EC 5.4.99.2
   Succinyl-CoA + 0.000300895 Pseudo-metabolite representing the preotein pool → (R)-Methylmalonyl-CoA  (cytosol)
   Genes: scpA and CGL_RS07670

28. Phosphofructokinase (PFK_2), EC 2.7.1.11
   ATP + D-Tagatose 6-phosphate + 0.000245957 Pseudo-metabolite representing the preotein pool → ADP + H+ + D-Tagatose 1,6-biphosphate  (cytosol)
   Genes: Cgl1250

29. phosphoglucomutase (PGMT), EC 5.4.2.2
   D-Glucose 1-phosphate + 0.000115708 Pseudo-metabolite representing the preotein pool → D-Glucose 6-phosphate  (cytosol)
   Genes: pgm

30. alpha,alpha-trehalose-phosphate synthase (UDP-forming) (TRE6PS), EC 2.4.1.15
   D-Glucose 6-phosphate + UDPglucose + 0.000100651 Pseudo-metabolite representing the preotein pool → H+ + alpha,alpha'-Trehalose 6-phosphate + UDP  (cytosol)
   Genes: CGL_RS13100

31. trehalose-phosphatase (TRE6PP), EC 3.1.3.12
   H2O + alpha,alpha'-Trehalose 6-phosphate + 0.000792011 Pseudo-metabolite representing the preotein pool → Phosphate + Trehalose  (cytosol)
   Genes: otsB

32. UDP-N-acetyl-D-glucosamine pyrophosphohydrolase (UACGAMPpp), EC 3.6.1.45
   H2O + UDP-N-acetyl-D-glucosamine → N-Acetyl-D-glucosamine 1-phosphate + 2 H+ + UMP  (cytosol)

33. UDPglucose 4-epimerase (UDPG4E), EC 5.1.3.2
   UDPglucose + 4.35673e-06 Pseudo-metabolite representing the preotein pool → UDPgalactose  (cytosol)
   Genes: galE

34. UDPgalactose pyrophosphohydrolase (UDPGALPpp), EC 3.6.1.45
   H2O + UDPgalactose → alpha-D-Galactose 1-phosphate + 2 H+ + UMP  (cytosol)

35. UDP-D-glucuronate pyrophosphohydrolase (UGLCURPpp), EC 3.6.1.45
   H2O + UDP-D-glucuronate → D-Glucuronate 1-phosphate + 2 H+ + UMP  (cytosol)

36. xylose isomerase (XYLI1), EC 5.3.1.5
   D-Xylose + 0.0020969 Pseudo-metabolite representing the preotein pool → D-Xylulose  (cytosol)
   Genes: CGL_RS00900

37. xylulokinase (XYLK), EC 2.7.1.17
   ATP + D-Xylulose + 1.8086e-05 Pseudo-metabolite representing the preotein pool → ADP + H+ + D-Xylulose 5-phosphate  (cytosol)
   Genes: Cgl0112

38. xylose isomerase (XYLI2), EC 5.3.1.5
   D-Fructose + 0.0020969 Pseudo-metabolite representing the preotein pool → D-Glucose  (cytosol)
   Genes: CGL_RS00900

39. galactokinase (GALKr), EC 2.7.1.6
   ATP + D-Galactose + 0.000418008 Pseudo-metabolite representing the preotein pool → ADP + alpha-D-Galactose 1-phosphate + H+  (cytosol)
   Genes: CGL_RS11065

Genes: CGL_RS13205, Cgl2645, CGL_RS13310, malQ, CGL_RS13215, CGL_RS04605, meaB, CGL_RS14140, deoC, CGL_RS09630, CGL_RS06570, CGL_RS07540, nagB, CGL_RS00755, qsuB, CGL_RS13335, glpK, uxaC, Cgl2569, CGL_RS11700, manA, scpA, CGL_RS07670, Cgl1250, pgm, otsB, CGL_RS13100, galE, CGL_RS00900, Cgl0112, CGL_RS11065, CGL_RS00595